A KEGG organism pathway
Organism: Mannheimia haemolytica D153 (Prokaryotes > Bacteria > other Gammaproteobacteria > Mannheimia)
Derived from the reference map by orthology, which does not show that the pathway is active here.

Genes
* F382_06955: aspartate racemase [K01779; EC 5.1.1.13]

The pathway described above: Nonribosomal peptide structures - Mannheimia haemolytica D153
KEGG pathway mhae01054
Class: Metabolism > Metabolism of terpenoids and polyketides
